Glutathione metabolism in Thermococcus gammatolerans (strain DSM 15229 / JCM 11827 / EJ3)
Subsystem of Path2Models BMID000000141795, a genome-scale metabolic model of Thermococcus gammatolerans (strain DSM 15229 / JCM 11827 / EJ3). It holds 3 reactions and 2 genes.
The model assigns no subsystems; reactions are grouped by the KEGG pathway of their KEGG reaction, so a group may be only a fragment of its pathway. Arrows are two-way because the pipeline did not curate directions.

1. S-adenosylmethioninamine:spermidine 3-aminopropyltransferase, EC 2.5.1.16, 2.5.1.22
   H(+) + 5'-S-methyl-5'-thioadenosine + spermine(4+) ⇌ spermidine(3+) + S-adenosylmethioninaminium  (intracellular)
   Genes: speE

2. S-adenosylmethioninamine:putrescine 3-aminopropyltransferase, EC 2.5.1.16
   H(+) + spermidine(3+) + 5'-S-methyl-5'-thioadenosine ⇌ putrescine + S-adenosylmethioninaminium  (intracellular)
   Genes: speE or MetaCyc_GHFT_598_MONOMER

3. S-adenosylmethioninamine:cadaverine 3-aminopropyltransferase, EC 2.5.1.16
   H(+) + 5'-S-methyl-5'-thioadenosine + aminopropylcadaverine ⇌ S-adenosylmethioninaminium + cadaverine  (intracellular)
   Genes: speE